One subsystem of 1196191.3 (emmamglass/PATHGENN), a genome-scale metabolic model of Listeria monocytogenes serotype 1/2a str. 10-1321: 13 reactions and 26 genes.
The model file names no subsystems; reactions are grouped by the subsystem or pathway that their identifiers have in BiGG, VMH, KEGG or MetaCyc, so a group may be only a fragment of its pathway.
Gene identifiers with a prefix, such as lmn:LM5578_2070, appear to be sequence matches in KEGG and can belong to other species.

1. (R)-S-Lactoylglutathione methylglyoxal-lyase (isomerizing), EC 4.4.1.5
   (R)-S-Lactoylglutathione ⇌ GSH + 2-Oxopropanal  (cytosol)
   Genes: lmn:LM5578_2070 or lmo:lmo0406 or lmon:LMOSLCC2376_1062 or pod:PODO_20160 or lmf:LMOf2365_1111 or lmn:LM5578_2371

2. Glyoxalase Ii, EC 3.1.2.6
   H2O + (R)-S-Lactoylglutathione ⇌ D-Lactate + GSH + H+  (cytosol)
   Genes: lmo:lmo2167 or ttk:TST_0095 or phx:KGNDJEFE_00345 or gsn:YC6258_03385 or myg:ASO20_01050 or haxi:HAALTHF_35130n or hals:D7D81_10885 or asul:DFR86_10350

3. 'malic' enzyme, EC 1.1.1.38, 1.1.1.39
   NAD + L-Malate ⇌ NADH + CO2 + Pyruvate  (cytosol)
   Genes: lmo:lmo1915

4. NTP:pyruvate O2-phosphotransferase, EC 2.7.1.40
   NTP + Pyruvate ⇌ NDP + Phosphoenolpyruvate + H+  (cytosol)
   Genes: lmo:lmo1570

5. ATP:pyruvate, water phosphotransferase, EC 2.7.9.2
   H2O + ATP + Pyruvate → Phosphate + AMP + Phosphoenolpyruvate + 3 H+  (cytosol)
   Genes: lmo:lmo0411

6. L-Lactate Dehydrogenase (Ferricytochrome), EC 1.1.2.3
   2 Cytochrome c3+ + L-Lactate ⇌ Pyruvate + 2 H+ + 2 Cytochrome c2+  (cytosol)
   Genes: spiu:SPICUR_03650

7. Ppdk, EC 2.7.9.1
   ATP + Phosphate + Pyruvate → PPi + AMP + Phosphoenolpyruvate + 2 H+  (cytosol)
   Genes: lmn:LM5578_2069

8. Pyruvate Formate Lyase, EC 2.3.1.54
   CoA + Pyruvate ⇌ Acetyl-CoA + Formate  (cytosol)
   Genes: lmo:lmo1917 or lmo:lmo1406

9. Acetyl-CoA:propanoate CoA-transferase, EC 2.8.3.1
   Propionate + Acetyl-CoA ⇌ Acetate + Propionyl-CoA  (cytosol)
   Genes: lmn:LM5578_2375

10. ATP:acetate adenylyltransferase, EC 6.2.1.1
   ATP + Acetate → Acetyl adenylate + PPi  (cytosol)
   Genes: llm:llmg_0627 or lmn:LM5578_0140

11. Acetyl Adenylate:Coa Acetyltransferase, EC 6.2.1.1
   CoA + Acetyl adenylate ⇌ AMP + Acetyl-CoA + H+  (cytosol)
   Genes: llm:llmg_0627 or lmn:LM5578_0140

12. Pyruvate:oxygen 2-oxidoreductase (phosphorylating), EC 1.2.3.3
   O2 + Phosphate + Pyruvate + H+ → Acetylphosphate + CO2 + H2O2  (cytosol)
   Genes: lmo:lmo0722

13. Acylphosphatase, EC 3.6.1.7
   H2O + Acetylphosphate → Phosphate + Acetate + H+  (cytosol)
   Genes: lmo:lmo1381

Subsystem: Pyruvate metabolism